# De Novo Triacylglycerol Biosynthesis TG(22:0/14:0/a-13:0) (SMP0036064, PW036966)

Organism: Homo sapiens
Category: Metabolic

## Summary
A triglyceride (TG, triacylglycerol, TAG, or triacylglyceride) is an ester derived from glycerol and three fatty acids. Triglycerides are the main constituents of body fat in humans and other animals, as well as vegetable fat. They are also present in the blood to enable the bidirectional transference of adipose fat and blood glucose from the liver, and are a major component of human skin oils. (Wikipedia) De novo biosynthesis of triglycerides is also known as the phosphatidic acid pathway, and it is mainly associated with the liver and adipose tissue. All membrane-localized enzymes are coloured dark green in the image. First, dihydroxyacetone phosphate (or glycerone phosphate) from glycolysis is used by the cytosolic enzyme glycerol-3-phosphate dehydrogenase [NAD(+)] to synthesize sn-glycerol 3-phosphate. Second, the mitochondrial outer membrane enzyme glycerol-3-phosphate acyltransferase esterifies an acyl-group to the sn-1 position of sn-glycerol 3-phosphate to form 1-acyl-sn-glycerol 3-phosphate (lysophosphatidic acid or LPA). The next three steps are localized to the endoplasmic reticulum membrane. The enzyme 1-acyl-sn-glycerol-3-phosphate acyltransferase converts LPA into phosphatidic acid (1,2-diacyl-sn-glycerol 3-phosphate) by esterifying an acyl-group to the sn-2 position of the glycerol backbone. Next, magnesium-dependent phosphatidate phosphatase catalyzes the conversion of phosphatidic acid into diacylglycerol. Last, the enzyme diacylglycerol O-acyltransferase synthesizes triacylglycerol from diacylglycerol and a fatty acyl-CoA.

## Proteins
Glycerol-3-phosphate acyltransferase 1, mitochondrial (GPAM, Q9HCL2); Glycerol-3-phosphate dehydrogenase [NAD(+)], cytoplasmic (GPD1, P21695); 1-acyl-sn-glycerol-3-phosphate acyltransferase alpha (AGPAT1, Q99943); Diacylglycerol O-acyltransferase 1 (DGAT1, O75907); Phosphatidate phosphatase LPIN1 (LPIN1, Q14693)

## Metabolites
Anteisotridecanoyl-CoA; Coenzyme A; DG(22:0/14:0/0:0); Dihydroxyacetone phosphate; Docosanoyl-CoA; Glycerol 3-phosphate; Hydrogen Ion; LPA(22:0/0:0); NAD; NADH; PA(22:0/14:0); Phosphate; TG(22:0/14:0/a-13:0); Tetradecanoyl-CoA; Water

## Steps
1. NADH + Dihydroxyacetone phosphate + Hydrogen Ion => NAD + Glycerol 3-phosphate; catalysed by Glycerol-3-phosphate dehydrogenase [NAD(+)], cytoplasmic (GPD1)
2. Docosanoyl-CoA + Glycerol 3-phosphate => Coenzyme A + LPA(22:0/0:0); catalysed by Glycerol-3-phosphate acyltransferase 1, mitochondrial (GPAM)
3. Tetradecanoyl-CoA + LPA(22:0/0:0) => Coenzyme A + PA(22:0/14:0); catalysed by 1-acyl-sn-glycerol-3-phosphate acyltransferase alpha (AGPAT1)
4. Water + PA(22:0/14:0) => DG(22:0/14:0/0:0) + Phosphate; catalysed by Phosphatidate phosphatase LPIN1 (LPIN1)
5. Anteisotridecanoyl-CoA + DG(22:0/14:0/0:0) => Coenzyme A + TG(22:0/14:0/a-13:0); catalysed by Diacylglycerol O-acyltransferase 1 (DGAT1)

## Linked pathways
Glycolysis via Dihydroxyacetone phosphate

## References
PMID 18238778, PMID 21873652, PMID 16214399, PMID 8944226, PMID 24549054, PMID 7772607, PMID 14702039, PMID 17974005